Achromobacter xylosoxidans GCA_034078005.1 (cristalzucsd/Achromobacter_xylosoxidans): genome-scale metabolic model of Achromobacter xylosoxidans
File GCA_034078005.mat in the GitHub repository cristalzucsd/Achromobacter_xylosoxidans.

The model has 2125 reactions, 1771 metabolites and 1183 genes. Metabolites by compartment: cytoplasm 1012, periplasm 397, extracellular 362.
The model file names no subsystems; reactions are grouped by the subsystem or pathway that their identifiers have in BiGG, VMH, KEGG or MetaCyc, so a group may be only a fragment of its pathway.

Subsystems (reactions, genes):
- Exchange and demand reactions: 356, 0
- Transport, Inner Membrane: 258, 218
- Cofactor and Prosthetic Group Biosynthesis: 191, 157
- Alternate Carbon Metabolism: 167, 149
- Glycerophospholipid metabolism: 159, 31
- Nucleotide Salvage Pathway: 126, 57
- Cell Envelope Biosynthesis: 113, 66
- Transport, Outer Membrane Porin: 92, 38
- Inorganic Ion Transport and Metabolism: 78, 57
- Membrane Lipid Metabolism: 43, 42
- Lipopolysaccharide Biosynthesis / Recycling: 41, 34
- Transport: 40, 3
- Arginine and proline metabolism: 35, 32
- Murein Recycling: 32, 25
- Oxidative Phosphorylation: 31, 74
- Transport, Outer Membrane: 30, 14
- Purine and Pyrimidine Biosynthesis: 27, 21
- Tyrosine, Tryptophan, and Phenylalanine Metabolism: 22, 40
- Glycolysis / Gluconeogenesis: 19, 24
- Threonine and Lysine Metabolism: 19, 23
- Reactions with no subsystem: 19, 9
- Glycine and Serine Metabolism: 18, 31
- Methionine Metabolism: 17, 20
- Nitrogen metabolism: 17, 18
- Valine, leucine, and isoleucine metabolism: 16, 21
- Histidine metabolism: 14, 17
- Murein Biosynthesis: 14, 12
- Cysteine Metabolism: 13, 32
- Citric Acid Cycle: 11, 23
- Pentose phosphate pathway: 11, 11
- Pyruvate metabolism: 10, 14
- Alanine and Aspartate Metabolism: 9, 8
- Anaplerotic Reactions: 8, 12
- Folate Metabolism: 8, 18
- Metabolite Repair: 8, 2
- Methylglyoxal Metabolism: 6, 8
- Glutamate metabolism: 6, 12
- Intracellular demand: 6, 0
- Glyoxylate Metabolism: 5, 5
- Tyrosine metabolism: 4, 4
- Amino Acid Metabolism: 4, 0
- Valine, leucine and isoleucine degradation: 3, 7
- ROS Detoxification: 2, 5
- Alternate Carbon: 2, 1
- Biomass and maintenance functions: 2, 2
- Butanoate metabolism: 1, 2
- Nucleotides and nucleic acids: 1, 1
- Other Amino Acid Metabolism: 1, 3
- Selenoamino acid metabolism: 1, 1
- Cofactor and Prosthetic Group Metabolism: 1, 7
- Iron uptake and metabolism: 1, 1
- Benzoate degradation: 1, 10
- Terpenoid backbone biosynthesis: 1, 1
- Sulfite metabolism: 1, 2
- Alternate Carbon and Nitrogen source, Amines and Polyamines Metabolism: 1, 1
- Glycine, serine and threonine metabolism: 1, 1
- Glutathione metabolism: 1, 1
- Riboflavin metabolism: 1, 1

Biomass reaction E. coli biomass objective function (iML1515) - core - with 75.37 GAM estimate: 0.000714625 10-Formyltetrahydrofolate [cytoplasm] + 0.000714625 Pyridoxal 5'-phosphate [cytoplasm] + 0.000492846 Two disacharide linked murein units, tripeptide crosslinked tetrapeptide (A2pm->D-ala) (middle of chain) [periplasm] + 0.192098 L-Threonine [cytoplasm] + 0.000714625 Reduced glutathione [cytoplasm] + 0.000714625 Thiamine diphosphate [cytoplasm] + 0.000255337 Nickel [cytoplasm] + 0.000546247 Manganese [cytoplasm] + 2.24322e-05 Molybdopterin guanine dinucleotide [cytoplasm] + 0.000714625 Siroheme [cytoplasm] + 0.279582 L-Serine [cytoplasm] + 0.176177 CTP [cytoplasm] + 0.000894083 Acetyl-CoA [cytoplasm] + 0.237993 L-Arginine [cytoplasm] + 0.315858 L-Aspartate [cytoplasm] + 0.00109567 Two linked disacharide tripeptide murein units (uncrosslinked, middle of chain) [periplasm] + 0.000714625 5-Methyltetrahydrofolate [cytoplasm] + 0.00586762 Nicotinamide adenine dinucleotide [cytoplasm] + 0.00685773 Magnesium [cytoplasm] + 0.438244 L-Methionine [cytoplasm] + 0.010287 Ammonium [cytoplasm] + 0.000714625 Chorismate [cytoplasm] + 0.000269566 Zinc [cytoplasm] + 0.000714625 Ubiquinol-8 [cytoplasm] + 0.550902 L-Tyrosine [cytoplasm] + 0.0116256 L-Cysteine [cytoplasm] + 0.000714625 S-Adenosyl-L-methionine [cytoplasm] + 0.280834 L-Tryptophan [cytoplasm] + 0.111063 L-Lysine [cytoplasm] + 75.4606 ATP [cytoplasm] + 0.000714625 5,6,7,8-Tetrahydrofolate [cytoplasm] + 0.0197853 DTTP [cytoplasm] + 0.126409 Phosphatidylethanolamine (dihexadecanoyl, n-C16:0) [periplasm] + 0.0303372 Phosphatidylglycerol (dihexadecanoyl, n-C16:0) [periplasm] + 0.302691 Glycogen [cytoplasm] + 0.0417704 DCTP [cytoplasm] + 0.00842653 Cardiolipin (tetrahexadecanoyl, n-C16:0) [periplasm] + 0.000282021 Cardiolipin (tetraoctadec-11-enoyl, n-C18:1) [periplasm] + 0.00423127 Phosphatidylethanolamine (dioctadec-11-enoyl, n-C18:1) [periplasm] + 1.97629e-05 Co2+ [cytoplasm] + 0.0834495 UTP [cytoplasm] + 0.154303 Potassium [cytoplasm] + 0.00530832 Fe2+ [cytoplasm] + 0.0197611 DATP [cytoplasm] + 0.00143246 Nicotinamide adenine dinucleotide phosphate [cytoplasm] + 0.169985 L-Glutamate [cytoplasm] + 0.385286 L-Isoleucine [cytoplasm] + 0.000714625 Heme O [cytoplasm] + 0.00438347 Two linked disacharide tetrapeptide murein units (uncrosslinked, middle of chain) [periplasm] + 0.0839953 L-Glutamine [cytoplasm] + 0.00101551 Phosphatidylglycerol (dioctadec-11-enoyl, n-C18:1) [periplasm] + 0.00617235 Iron (Fe3+) [cytoplasm] + 2.24322e-05 Molybdopterin cytosine dinucleotide [cytoplasm] + 0.166992 L-Alanine [cytoplasm] + 0.537977 L-Phenylalanine [cytoplasm] + 0.000714625 5,10-Methylenetetrahydrofolate [cytoplasm] + 0.000560476 Copper [cytoplasm] + 0.000176253 Undecaprenyl diphosphate [cytoplasm] + 0.0152015 KDO(2)-lipid IV(A) [extracellular] + 70.457 H2O [cytoplasm] + 0.00411464 Calcium [cytoplasm] + 0.0813022 Glycine [cytoplasm] + 9.93425e-05 Malonyl CoA [cytoplasm] + 0.00443805 Two disacharide linked murein units, tetrapeptide corsslinked tetrapeptide (A2pm->D-ala) (middle of chain) [periplasm] + 0.00411464 Chloride [cytoplasm] + 0.00802618 Phosphatidylethanolamine (dihexadec-9enoyl, n-C16:1) [periplasm] + 0.00822014 L-Histidine [cytoplasm] + 2.05534e-05 [2Fe-2S] iron-sulfur cluster [cytoplasm] + 0.000714625 Riboflavin [cytoplasm] + 0.00192628 Phosphatidylglycerol (dihexadec-9-enoyl, n-C16:1) [periplasm] + 0.00342926 Sulfate [cytoplasm] + 0.106617 Putrescine [cytoplasm] + 0.17603 GTP [cytoplasm] + 6.4092e-06 Biotin [cytoplasm] + 0.000714625 Protoheme [cytoplasm] + 0.00107354 Nicotinamide adenine dinucleotide phosphate - reduced [cytoplasm] + 0.241178 L-Valine [cytoplasm] + 0.319096 L-Proline [cytoplasm] + 5.53361e-06 Molybdate [cytoplasm] + 0.000205534 [4Fe-4S] iron-sulfur cluster [cytoplasm] + 0.000144207 Nicotinamide adenine dinucleotide - reduced [cytoplasm] + 0.00184585 Coenzyme A [cytoplasm] + 0.192098 L-Asparagine [cytoplasm] + 0.315858 L-Leucine [cytoplasm] + 0.00054824 Three disacharide linked murein units (tetrapeptide crosslinked tetrapeptide (A2pm->D-ala) & tetrapeptide corsslinked tetrapeptide (A2pm->D-ala)) (middle of chain) [periplasm] + 0.0417354 DGTP [cytoplasm] + 0.000714625 Flavin adenine dinucleotide oxidized [cytoplasm] + 0.000314051 Succinyl-CoA [cytoplasm] + 0.000535079 Cardiolipin (tetrahexadec-9-enoyl, n-C16:1) [periplasm] => 75.3772 H+ [cytoplasm] + 75.3772 ADP [cytoplasm] + 75.3741 Phosphate [cytoplasm] + 0.642056 Diphosphate [cytoplasm]

Biomass reaction E. coli biomass objective function (iML1515) - WT - with 75.37 GAM estimate: 0.000223 10-Formyltetrahydrofolate [cytoplasm] + 0.000223 Pyridoxal 5'-phosphate [cytoplasm] + 0.000605 Two disacharide linked murein units, tripeptide crosslinked tetrapeptide (A2pm->D-ala) (middle of chain) [periplasm] + 0.246506 L-Threonine [cytoplasm] + 0.000223 Adenosylcobalamin [cytoplasm] + 0.000223 Reduced glutathione [cytoplasm] + 0.000223 Thiamine diphosphate [cytoplasm] + 0.000307 Nickel [cytoplasm] + 0.000658 Manganese [cytoplasm] + 7e-06 Molybdopterin guanine dinucleotide [cytoplasm] + 0.000223 Siroheme [cytoplasm] + 0.209684 L-Serine [cytoplasm] + 0.129799 CTP [cytoplasm] + 0.000279 Acetyl-CoA [cytoplasm] + 0.28742 L-Arginine [cytoplasm] + 0.234232 L-Aspartate [cytoplasm] + 0.001345 Two linked disacharide tripeptide murein units (uncrosslinked, middle of chain) [periplasm] + 0.000223 5-Methyltetrahydrofolate [cytoplasm] + 0.001787 Nicotinamide adenine dinucleotide [cytoplasm] + 0.008253 Magnesium [cytoplasm] + 0.149336 L-Methionine [cytoplasm] + 0.012379 Ammonium [cytoplasm] + 0.000223 Chorismate [cytoplasm] + 0.000324 Zinc [cytoplasm] + 0.000223 Ubiquinol-8 [cytoplasm] + 0.133993 L-Tyrosine [cytoplasm] + 0.088988 L-Cysteine [cytoplasm] + 0.000223 S-Adenosyl-L-methionine [cytoplasm] + 0.055234 L-Tryptophan [cytoplasm] + 0.333448 L-Lysine [cytoplasm] + 75.5522 ATP [cytoplasm] + 0.000223 5,6,7,8-Tetrahydrofolate [cytoplasm] + 0.024805 DTTP [cytoplasm] + 0.044164 Phosphatidylethanolamine (dihexadecanoyl, n-C16:0) [periplasm] + 0.010599 Phosphatidylglycerol (dihexadecanoyl, n-C16:0) [periplasm] + 0.154187 Glycogen [cytoplasm] + 0.025612 DCTP [cytoplasm] + 0.002944 Cardiolipin (tetrahexadecanoyl, n-C16:0) [periplasm] + 0.00118 Cardiolipin (tetraoctadec-11-enoyl, n-C18:1) [periplasm] + 0.008151 Core oligosaccharide lipid A [extracellular] + 0.017704 Phosphatidylethanolamine (dioctadec-11-enoyl, n-C18:1) [periplasm] + 2.4e-05 Co2+ [cytoplasm] + 0.140101 UTP [cytoplasm] + 0.18569 Potassium [cytoplasm] + 0.006388 Fe2+ [cytoplasm] + 0.024805 DATP [cytoplasm] + 0.000112 Nicotinamide adenine dinucleotide phosphate [cytoplasm] + 0.255712 L-Glutamate [cytoplasm] + 0.006744 Spermidine [cytoplasm] + 0.282306 L-Isoleucine [cytoplasm] + 0.000223 Heme O [cytoplasm] + 0.005381 Two linked disacharide tetrapeptide murein units (uncrosslinked, middle of chain) [periplasm] + 0.255712 L-Glutamine [cytoplasm] + 0.004249 Phosphatidylglycerol (dioctadec-11-enoyl, n-C18:1) [periplasm] + 0.007428 Iron (Fe3+) [cytoplasm] + 7e-06 Molybdopterin cytosine dinucleotide [cytoplasm] + 0.499149 L-Alanine [cytoplasm] + 0.180021 L-Phenylalanine [cytoplasm] + 0.000223 5,10-Methylenetetrahydrofolate [cytoplasm] + 0.000223 2-Demethylmenaquinol 8 [cytoplasm] + 0.000674 Copper [cytoplasm] + 3e-06 Lipoate (protein bound) [cytoplasm] + 5.5e-05 Undecaprenyl diphosphate [cytoplasm] + 70.0288 H2O [cytoplasm] + 0.004952 Calcium [cytoplasm] + 0.595297 Glycine [cytoplasm] + 3.1e-05 Malonyl CoA [cytoplasm] + 0.005448 Two disacharide linked murein units, tetrapeptide corsslinked tetrapeptide (A2pm->D-ala) (middle of chain) [periplasm] + 0.000223 Menaquinol 8 [cytoplasm] + 0.004952 Chloride [cytoplasm] + 0.03435 Phosphatidylethanolamine (dihexadec-9enoyl, n-C16:1) [periplasm] + 0.092056 L-Histidine [cytoplasm] + 2.5e-05 [2Fe-2S] iron-sulfur cluster [cytoplasm] + 0.000223 Riboflavin [cytoplasm] + 0.008244 Phosphatidylglycerol (dihexadec-9-enoyl, n-C16:1) [periplasm] + 0.004126 Sulfate [cytoplasm] + 0.03327 Putrescine [cytoplasm] + 0.209121 GTP [cytoplasm] + 2e-06 Biotin [cytoplasm] + 0.000223 Protoheme [cytoplasm] + 0.000335 Nicotinamide adenine dinucleotide phosphate - reduced [cytoplasm] + 0.411184 L-Valine [cytoplasm] + 0.214798 L-Proline [cytoplasm] + 7e-06 Molybdate [cytoplasm] + 0.000248 [4Fe-4S] iron-sulfur cluster [cytoplasm] + 4.5e-05 Nicotinamide adenine dinucleotide - reduced [cytoplasm] + 0.000168 Coenzyme A [cytoplasm] + 0.234232 L-Asparagine [cytoplasm] + 0.437778 L-Leucine [cytoplasm] + 0.000223 Enterochelin [cytoplasm] + 0.000673 Three disacharide linked murein units (tetrapeptide crosslinked tetrapeptide (A2pm->D-ala) & tetrapeptide corsslinked tetrapeptide (A2pm->D-ala)) (middle of chain) [periplasm] + 0.025612 DGTP [cytoplasm] + 0.000223 Flavin adenine dinucleotide oxidized [cytoplasm] + 9.8e-05 Succinyl-CoA [cytoplasm] + 0.00229 Cardiolipin (tetrahexadec-9-enoyl, n-C16:1) [periplasm] => 75.3772 H+ [cytoplasm] + 75.3772 ADP [cytoplasm] + 75.3732 Phosphate [cytoplasm] + 0.749831 Diphosphate [cytoplasm]